Starch and sucrose metabolism in an organism or community that the file does not name
Subsystem of P1_G3 (Mvgnu/glyclact), a genome-scale metabolic model of an organism or community that the file does not name. It holds 6 reactions and 6 genes.
The model file names no subsystems; reactions are grouped by the subsystem or pathway that their identifiers have in BiGG, VMH, KEGG or MetaCyc, so a group may be only a fragment of its pathway.

- Cellobiose 6 phosphate C12H21O14P + H2O => D-Glucose 6-phosphate + D-Glucose + 2 H+ in the cytosol. 6PHBG_2, encoded by IHANNKHC_00033 or IHANNKHC_03035.
- H2O + Maltose 6'-phosphate <=> D-Glucose 6-phosphate + D-Glucose in the cytosol. Maltose 6  phosphate glucosidase (EC 3.2.1.122), no gene assigned.
- Cellobiose + H2O <=> 2 D-Glucose in the cytosol. Beta-glucosidase (EC 3.2.1.21, 3.2.1.74), encoded by IHANNKHC_00144.
- ATP + Cellobiose + H2O => ADP + D-Glucose 6-phosphate + D-Glucose + H+ in the cytosol. Beta-glucoside kinase, encoded by IHANNKHC_03036.
- H2O + Maltose => 2 D-Glucose in the cytosol. Alpha glucosidase (EC 3.2.1.20), encoded by IHANNKHC_03958.
- Maltose + Phosphate => H2O + Maltose 6'-phosphate in the cytosol. MNXR86162, encoded by IHANNKHC_02105.